521097.5 (emmamglass/ProbioticsAndWomensHealth): Ubiquinone and other terpenoid-quinone biosynthesis
Organism: Capnocytophaga ochracea DSM 7271
22 reactions and 21 genes.
The model file names no subsystems; reactions are grouped by the subsystem or pathway that their identifiers have in BiGG, VMH, KEGG or MetaCyc, so a group may be only a fragment of its pathway.
Identifiers like shd:SUTH_01213 are KEGG genes, often of other species, which seem to stand in for this genome's matching genes.

1. 4-Hydroxybenzoyl-CoA hydrolase (rxn00965_c), EC 3.1.2.23
   4-Hydroxybenzoyl-CoA + H2O => 4-Hydroxybenzoate + CoA + H+  (cytosol)
   Genes: shd:SUTH_01213 or cmai:BFX80_09195

2. Tyrosine Transaminase (rxn37937_c), EC 2.6.1.1, 2.6.1.5, 2.6.1.57
   L-Tyrosine + 2-Oxoglutarate <=> p-hydroxyphenylpyruvate + L-Glutamate  (cytosol)
   Genes: coc:Coch_2047 or coc:Coch_1623

3. R08774 (rxn15783_c), EC 2.1.1.201
   2-Polyprenyl-6-methoxy-1,4-benzoquinone + S-Adenosyl-L-methionine <=> 2-Polyprenyl-3-methyl-6-methoxy-1,4-benzoquinone + S-Adenosyl-homocysteine + H+  (cytosol)
   Genes: erf:FIU90_10730 or coc:Coch_1815 or coc:Coch_1747

4. S-Adenosyl-L-Methione:Demethylmenaquinone Methyltransferase (rxn06831_c), EC 2.1.1.163
   2dmmq7 + S-Adenosyl-L-methionine <=> S-Adenosyl-homocysteine + H+ + mql7  (cytosol)
   Genes: erf:FIU90_10730 or coc:Coch_1815 or coc:Coch_1747

5. S-adenosyl-L-methione:demethylmenaquinol methyltransferase (rxn16584_c), EC 2.1.1.163
   Demethylmenaquinol + S-Adenosyl-L-methionine <=> S-Adenosyl-homocysteine + H+ + Menaquinol  (cytosol)
   Genes: erf:FIU90_10730 or coc:Coch_1815 or coc:Coch_1747

6. R05614 (rxn32357_c), EC 2.1.1.64
   2-Octaprenyl-3-methyl-5-hydroxy-6-methoxy-1,4-benzoquinone + S-Adenosyl-L-methionine <=> Ubiquinone-8 + S-Adenosyl-homocysteine + 3 H+  (cytosol)
   Genes: wba:UR17_C0001G0511 or pmic:NW74_07320 or taw:EI545_06380

7. S-Adenosyl-L-Methionine:3-(All-Trans-Octaprenyl)Benzene-1,2-Diol 2-O-Methyltransferase (rxn03395_c), EC 2.1.1.222
   2-Octaprenyl-6-hydroxyphenol + S-Adenosyl-L-methionine <=> 2-Octaprenyl-6-methoxyphenol + S-Adenosyl-homocysteine + H+  (cytosol)
   Genes: wba:UR17_C0001G0511 or pmic:NW74_07320 or taw:EI545_06380

8. S-Adenosyl-L-Methionine:3-Polyprenylcatechol 1-O-Methyltransferase; (rxn33220_c), EC 2.1.1.-, 2.1.1.222
   3-Polyprenylcatechol + S-Adenosyl-L-methionine <=> 2-Polyprenyl-6-methoxyphenol + S-Adenosyl-homocysteine + H+  (cytosol)
   Genes: wba:UR17_C0001G0511 or pmic:NW74_07320 or taw:EI545_06380

9. R08781 (rxn15785_c), EC 2.1.1.114, 2.1.1.64
   2-Polyprenyl-3-methyl-5-hydroxy-6-methoxy-1,4-benzoquinone + S-Adenosyl-L-methionine <=> S-Adenosyl-homocysteine + Q  (cytosol)
   Genes: wba:UR17_C0001G0511 or pmic:NW74_07320 or taw:EI545_06380

10. Nadh:Menaquinone Oxidoreductase (rxn11156_c), EC 1.6.5.2
   mql7 + NADH + H+ <=> Menaquinol + NAD  (cytosol)
   Genes: bcz:BCE33L3128

11. rxn03397_c, EC 2.1.1.201
   2-Octaprenyl-6-methoxy-1,4-benzoquinone + S-Adenosyl-L-methionine => 2-Octaprenyl-3-methyl-6-methoxy-1,4-benzoquinone + S-Adenosyl-homocysteine + H+  (cytosol)
   Genes: erf:FIU90_10730 or coc:Coch_1815 or coc:Coch_1747

12. Menf (rxn19940_c), EC 5.4.4.2, 5.4.99.6
   Chorismate <=> Isochorismate  (cytosol)
   Genes: coc:Coch_1774

13. Sephchc Synthase (rxn17648_c), EC 2.2.1.9
   2-Oxoglutarate + H+ + Isochorismate => 2-Succinyl-5-enolpyruvyl-6-hydroxy-3-cyclohexene-1-carboxylate + CO2  (cytosol)
   Genes: coc:Coch_2037

14. 5-Enolpyruvoyl-6-Hydroxy-2-Succinylcyclohex-3-Ene-1-Carboxylate Pyruvate-Lyase [(1R,6R)-6-Hydroxy-2-Succinylcyclohexa-2,4-Diene-1-Carboxylate-Forming] (rxn25492_c), EC 4.2.99.20
   2-Succinyl-5-enolpyruvyl-6-hydroxy-3-cyclohexene-1-carboxylate => Pyruvate + SHCHC  (cytosol)
   Genes: cnr:EB819_00275

15. (1R,6R)-6-hydroxy-2-succinylcyclohexa-2,4-diene-1-carboxylate hydrolyase (2-succinylbenzoate-forming) (rxn20471_c), EC 4.2.1.113
   SHCHC => H2O + Succinylbenzoate  (cytosol)
   Genes: caph:CGC49_10610

16. O-Succinylbenzoate:CoA ligase (AMP-forming) (rxn02831_c), EC 6.2.1.26
   Succinylbenzoate + ATP + CoA => Succinylbenzoyl-CoA + PPi + AMP + H+  (cytosol)
   Genes: coc:Coch_1629

17. Naphthoate Synthase (rxn32673_c), EC 4.1.3.36
   Succinylbenzoyl-CoA + H+ <=> H2O + 1,4-Dihydroxy-2-naphthoyl-CoA  (cytosol)
   Genes: coc:Coch_0505

18. 1,4-dihydroxy-2-naphthoyl-CoA hydrolase (rxn25494_c), EC 3.1.2.28
   1,4-Dihydroxy-2-naphthoyl-CoA + H2O => 1-4-Dihydroxy-2-naphthoate + CoA + H+  (cytosol)
   Genes: coc:Coch_2002

19. rxn04673 (rxn04673_c), EC 2.5.1.-
   Phytyl diphosphate + 1-4-Dihydroxy-2-naphthoate => Demethylphylloquinone + CO2 + PPi + 2 H+  (cytosol)
   Genes: coc:Coch_0492

20. rxn04674 (rxn04674_c), EC 2.1.1.163
   Demethylphylloquinone + S-Adenosyl-L-methionine => Vitamin K1 + S-Adenosyl-homocysteine + H+  (cytosol)
   Genes: erf:FIU90_10730 or coc:Coch_1815 or coc:Coch_1747

21. RXN-2562 (rxn23800_c), EC 2.1.1.95
   delta-Tocopherol + S-Adenosyl-L-methionine => beta-Tocopherol + S-Adenosyl-homocysteine + H+  (cytosol)
   Genes: acy:Anacy_5288 or synp:Syn7502_02171

22. S-adenosyl-L-methionine:gamma-tocopherol 5-O-methyltransferase (rxn27334_c), EC 2.1.1.95
   gamma-Tocopherol + S-Adenosyl-L-methionine => Vitamin E + S-Adenosyl-homocysteine + H+  (cytosol)
   Genes: acy:Anacy_5288 or synp:Syn7502_02171

Genes: bcz:BCE33L3128, shd:SUTH_01213, cmai:BFX80_09195, coc:Coch_2047, coc:Coch_1623, erf:FIU90_10730, coc:Coch_1815, coc:Coch_1747, coc:Coch_2002, coc:Coch_1774, acy:Anacy_5288, synp:Syn7502_02171, coc:Coch_0505, coc:Coch_2037, wba:UR17_C0001G0511, pmic:NW74_07320, taw:EI545_06380, coc:Coch_1629, caph:CGC49_10610, coc:Coch_0492, cnr:EB819_00275